One subsystem of Path2Models BMID000000142612, a genome-scale metabolic model of Neisseria meningitidis serogroup B (strain NZ-05/33): 24 reactions and 22 genes.
The model assigns no subsystems; reactions are grouped by the KEGG pathway of their KEGG reaction, so a group may be only a fragment of its pathway. Arrows are two-way because the pipeline did not curate directions.

1. oxalosuccinate carboxy-lyase (2-oxoglutarate-forming), EC 1.1.1.41, 1.1.1.42, 4.1.1.-
   H(+) + oxalatosuccinate(3-) <-> CO(2) + 2-oxoglutarate  (intracellular)
   Genes: NMBNZ0533_0971

2. R00621, EC 1.2.4.2
   2 H(+) + 2-oxoglutarate + Thiamine diphosphate <-> CO(2) + 3-Carboxy-1-hydroxypropyl-ThPP  (intracellular)
   Genes: NMBNZ0533_1004 or NMBNZ0533_0997 or NMBNZ0533_1005 or NMBNZ0533_1006 or NMBNZ0533_1331

3. R03316, EC 1.2.4.2
   [Dihydrolipoyllysine-residue succinyltransferase] S-succinyldihydrolipoyllysine + Thiamine diphosphate <-> 3-Carboxy-1-hydroxypropyl-ThPP + Enzyme N6-(lipoyl)lysine  (intracellular)
   Genes: NMBNZ0533_1004 or NMBNZ0533_0997 or NMBNZ0533_1005 or NMBNZ0533_1006 or NMBNZ0533_1331

4. R03270, EC 1.2.4.1
   H(+) + [Dihydrolipoyllysine-residue acetyltransferase] S-acetyldihydrolipoyllysine + Thiamine diphosphate <-> 2-Hydroxyethyl-ThPP + Enzyme N6-(lipoyl)lysine  (intracellular)
   Genes: NMBNZ0533_1328 or NMBNZ0533_0997 or NMBNZ0533_1006 or NMBNZ0533_1329 or NMBNZ0533_1331

5. pyruvate:thiamin diphosphate acetaldehydetransferase (decarboxylating), EC 1.2.4.1, 2.2.1.6, 4.1.1.1
   H(+) + H(+) + pyruvate + Thiamine diphosphate <-> CO(2) + 2-Hydroxyethyl-ThPP  (intracellular)
   Genes: NMBNZ0533_1328 or NMBNZ0533_1549 or NMBNZ0533_1550 or NMBNZ0533_0997 or NMBNZ0533_1006 or NMBNZ0533_1329 or NMBNZ0533_1331

6. pyruvate:ferredoxin 2-oxidoreductase (CoA-acetylating), EC 1.2.7.-, 1.2.7.1
   H(+) + CO(2) + reduced ferredoxin + acetyl-CoA(4-) <-> CoA + oxidized ferredoxin + pyruvate  (intracellular)
   Genes: NMBNZ0533_0997 or NMBNZ0533_1006 or NMBNZ0533_1328 or NMBNZ0533_1329 or NMBNZ0533_1331

7. 2-oxoglutarate:ferredoxin oxidoreductase (decarboxylating), EC 1.2.7.3
   2 H(+) + CO(2) + 2 reduced ferredoxin + succinyl-CoA(5-) <-> CoA + 2 oxidized ferredoxin + 2-oxoglutarate  (intracellular)
   Genes: NMBNZ0533_0997 or NMBNZ0533_1004 or NMBNZ0533_1005 or NMBNZ0533_1006 or NMBNZ0533_1331

8. Isocitrate:NAD+ oxidoreductase (decarboxylating), EC 1.1.1.286, 1.1.1.41
   NAD(+) + isocitrate(3-) <-> NADH(2-) + CO(2) + 2-oxoglutarate  (intracellular)
   Genes: NMBNZ0533_0971

9. ATP:oxaloacetate carboxy-lyase (transphosphorylating;phosphoenolpyruvate-forming), EC 4.1.1.49
   CO(2) + ADP + phosphoenolpyruvate <-> ATP + oxaloacetate  (intracellular)
   Genes: NMBNZ0533_1994

10. acetyl-CoA:oxaloacetate C-acetyltransferase (thioester-hydrolysing), EC 2.3.3.1, 2.3.3.3, 4.1.3.7
   H2O + acetyl-CoA(4-) + oxaloacetate <-> H(+) + CoA + citrate  (intracellular)
   Genes: NMBNZ0533_1003

11. citrate hydro-lyase (cis-aconitate-forming), EC 4.2.1.3, 4.2.1.4
   H2O + cis-aconitate(3-) <-> citrate  (intracellular)
   Genes: NMBNZ0533_1545 or NMBNZ0533_1816

12. acetyl-CoA:oxaloacetate C-acetyltransferase [(pro-S)-carboxymethyl-forming, ADP-phosphorylating], EC 2.3.3.8, 4.1.3.6
   CoA + citrate + ATP <-> acetyl-CoA(4-) + oxaloacetate + ADP + phosphate  (intracellular)
   Genes: NMBNZ0533_1003

13. acetyl-CoA:enzyme N6-(dihydrolipoyl)lysine S-acetyltransferase, EC 2.3.1.12
   dihydrolipoylprotein + acetyl-CoA(4-) <-> CoA + [Dihydrolipoyllysine-residue acetyltransferase] S-acetyldihydrolipoyllysine  (intracellular)
   Genes: NMBNZ0533_1329 or NMBNZ0533_0997 or NMBNZ0533_1006 or NMBNZ0533_1328 or NMBNZ0533_1331

14. GTP:oxaloacetate carboxy-lyase (adding GTP;phosphoenolpyruvate-forming), EC 4.1.1.32
   H(+) + oxaloacetate + GTP <-> CO(2) + GDP(2-) + phosphoenolpyruvate  (intracellular)
   Genes: NMBNZ0533_1994

15. ITP:oxaloacetate carboxy-lyase (adding ITP; phosphoenolpyruvate-forming), EC 4.1.1.32, 4.1.1.49
   H(+) + CO(2) + phosphoenolpyruvate + IDP <-> ITP(3-) + oxaloacetate  (intracellular)
   Genes: NMBNZ0533_1994

16. Succinate:CoA ligase (IDP-forming), EC 6.2.1.4
   H(+) + phosphate + IDP + succinyl-CoA(5-) <-> CoA + succinate(2-) + ITP(3-)  (intracellular)
   Genes: NMBNZ0533_1008 or NMBNZ0533_1009

17. Succinate:CoA ligase (ADP-forming), EC 6.2.1.4, 6.2.1.5
   ADP + phosphate + succinyl-CoA(5-) <-> CoA + succinate(2-) + ATP  (intracellular)
   Genes: NMBNZ0533_1008 or NMBNZ0533_1009

18. Succinate:CoA ligase (GDP-forming), EC 6.2.1.4
   H(+) + CoA + succinate(2-) + GTP <-> GDP(2-) + phosphate + succinyl-CoA(5-)  (intracellular)
   Genes: NMBNZ0533_1008 or NMBNZ0533_1009

19. succinyl-CoA:enzyme N6-(dihydrolipoyl)lysine S-succinyltransferase, EC 2.3.1.61
   dihydrolipoylprotein + succinyl-CoA(5-) <-> CoA + [Dihydrolipoyllysine-residue succinyltransferase] S-succinyldihydrolipoyllysine  (intracellular)
   Genes: NMBNZ0533_1005 or NMBNZ0533_0997 or NMBNZ0533_1004 or NMBNZ0533_1006 or NMBNZ0533_1331

20. Succinate:ubiquinone oxidoreductase, EC 1.3.5.1
   succinate(2-) + Ubiquinone <-> Ubiquinol + fumarate(2-)  (intracellular)
   Genes: NMBNZ0533_0998 or NMBNZ0533_0999 or NMBNZ0533_1000 or NMBNZ0533_1001

21. (S)-malate hydro-lyase (fumarate-forming), EC 4.2.1.2
   H2O + fumarate(2-) <-> (S)-malate  (intracellular)
   Genes: NMBNZ0533_1438 or NMBNZ0533_1589

22. enzyme N6-(dihydrolipoyl)lysine:NAD+ oxidoreductase, EC 1.8.1.4
   H(+) + NADH(2-) + Enzyme N6-(lipoyl)lysine <-> dihydrolipoylprotein + NAD(+)  (intracellular)
   Genes: NMBNZ0533_0997 or NMBNZ0533_1006 or NMBNZ0533_1331 or NMBNZ0533_1004 or NMBNZ0533_1005 or NMBNZ0533_1328 or NMBNZ0533_1329

23. Isocitrate:NADP+ oxidoreductase, EC 1.1.1.42
   H(+) + oxalatosuccinate(3-) + NADPH <-> NADP(+) + isocitrate(3-)  (intracellular)
   Genes: NMBNZ0533_0971

24. isocitrate hydro-lyase (cis-aconitate-forming), EC 4.2.1.3
   H2O + cis-aconitate(3-) <-> isocitrate(3-)  (intracellular)
   Genes: NMBNZ0533_1545 or NMBNZ0533_1816

Subsystem: Citrate cycle (TCA cycle)